Citrobacter_portucalensis_Metacyc (JunGeng/Microbiota-D3): bile acids degradation
Organism: Citrobacter portucalensis
4 reactions and 1 gene.

reaction | equation | compartment | EC | gene rule | PMID
BADEL6OXRED-RXN: 12alpha-hydroxy-3-oxochol-4,6-dien-24-oyl-CoA 6-reductase | 12alpha-hydroxy-3-oxochol-4,6-dien-24-oyl-CoA + NADH + H+ -> 12alpha-hydroxy-3-oxochol-4-en-24-oyl-CoA + NAD+ | system | 1.3.1.114 | LY264_RS01200 [WP_008786394.1] | -
BADEL4OXRED-RXN: 12alpha-hydroxy-3-oxochol-4-en-24-oyl-CoA 4-reductase | 12alpha-hydroxy-3-oxochol-4-en-24-oyl-CoA + NADH + H+ -> 12alpha-hydroxy-3-oxocholan-24-oyl-CoA + NAD+ | system | 1.3.1.114 | LY264_RS01200 [WP_008786394.1] | -
RXN-17402: 3-oxochol-4,6-dien-24-oyl-CoA 6-reductase | 3-oxochol-4,6-dien-24-oyl-CoA + NADH + H+ -> 3-oxochol-4-en-24-oyl-CoA + NAD+ | system | 1.3.1.114 | LY264_RS01200 [WP_008786394.1] | -
RXN-17403: 3-oxochol-4-en-24-oyl-CoA 4-reductase | 3-oxochol-4-en-24-oyl-CoA + NADH + H+ -> 3-oxocholan-24-oyl-CoA + NAD+ | system | 1.3.1.114 | LY264_RS01200 [WP_008786394.1] | -